A KEGG organism pathway
Organism: Microbacterium sp. RG1 (Prokaryotes > Bacteria > Actinomycetota > Microbacterium)
Genes are placed on KEGG's reference pathway by orthology. The organism may not use every step.
Only part of this genome's gene assignments is listed here.

Reactions
5,10-Methylenetetrahydrofolate <=> Tetrahydrofolate. 5,10-Methylenetetrahydrofolate + dUMP + NADPH + H+ <=> Tetrahydrofolate + dTMP + NADP+ (R06613, EC 2.1.1.148). Catalysed by thymidylate synthase (FAD): EHF32_01985.
10-Formyltetrahydrofolate => Tetrahydrofolate. 10-Formyltetrahydrofolate + H2O <=> Formate + Tetrahydrofolate (R00944, EC 3.5.1.10). Catalysed by formyltetrahydrofolate deformylase: purU (EHF32_13770).
10-Formyltetrahydrofolate <=> Tetrahydrofolate. 10-Formyltetrahydrofolate + 1-(5'-Phosphoribosyl)-5-amino-4-imidazolecarboxamide <=> Tetrahydrofolate + 1-(5'-Phosphoribosyl)-5-formamido-4-imidazolecarboxamide (R04560, EC 2.1.2.3). Catalysed by phosphoribosylaminoimidazolecarboxamide formyltransferase / IMP cyclohydrolase: purH (EHF32_00315).

Other genes on the map
gcvP (EHF32_06475): glycine cleavage system P protein (glycine dehydrogenase) [K00281; EC 1.4.4.2]
lpdA (EHF32_02775): dihydrolipoyl dehydrogenase [K00382; EC 1.8.1.4]
lpdA (EHF32_03830): dihydrolipoyl dehydrogenase [K00382; EC 1.8.1.4]
gcvH (EHF32_06480): glycine cleavage system H protein [K02437]

Name of this pathway: One carbon pool by folate - Microbacterium sp. RG1
KEGG pathway mice00670
Class: Metabolism > Metabolism of cofactors and vitamins
